AGORA2 Enterococcus faecium TX0133B: Reactions with no subsystem
Organism: Enterococcus faecium TX0133B
9 reactions and 15 genes.

- ADP [cytosol] + 4 H+ [extracellular space] + phosphate [cytosol] -> ATP [cytosol] + H2O [cytosol] + 3 H+ [cytosol]. ATP synthase (four protons for one ATP) (EC 3.6.3.14), encoded by HMPREF9526_RS09655 and unknown genes and HMPREF9526_RS09645 and HMPREF9526_RS09665 and unknown gene and HMPREF9526_RS09660 and unknown gene and HMPREF9526_RS09650. MetaNetX MNXR81785.
- 2 Fe2+ + H+ + NAD+ <-> 2 Fe3+ + NADH in the cytosol. Fe2 NAD oxidoreductase, encoded by HMPREF9526_RS10465 or HMPREF9526_RS00305. MetaNetX MNXR7459.
- 0.0079397 10-Formyltetrahydrofolate + 0.0079397 2-Demethylmenaquinone 8 + 0.0079397 5-Methyltetrahydrofolate + 0.0079397 acyl carrier protein + 0.0018061 Peptidoglycan polymer (n subunits) + 0.0079397 Adenosylcobalamin + 0.0018061 Anteisoheptadecanoyllipoteichoic acid (n=24), linked, unsubstituted + 0.0018061 Anteisoheptadecanoyllipoteichoic acid (n=24), linked, N-acetyl-D-glucosamine + 0.0018061 Anteisoheptadecanoyllipoteichoic acid (n=24), linked, D-alanine substituted + 0.0018061 Anteisoheptadecanoyllipoteichoic acid (n=24), linked, glucose substituted + 0.26756 L-alanine + 0.0079397 S-Adenosyl-L-methionine + 0.1934 L-arginine + 0.14833 L-asparagine + 0.14833 L-aspartate + 41.2914 ATP + 0.0079397 calcium(2+) + 0.0079397 Chloride + 0.0085871 cardiolipin (tetraoctadecanoyl, n-C18:0) + 0.0085871 cardiolipin (14-methyl-hexadecanoyl, anteiso-C17) + 0.0085871 cardiolipin (15-methyl-hexadecanoyl, iso-C17) + 0.0079397 CoA + 0.0079397 Co2+ + 0.026124 CTP + 0.0079397 Cu2+ + 0.056954 L-cysteine + 0.016744 dATP + 0.010133 dCTP + 0.010133 dGTP + DNA replication + 0.016744 dTTP + 0.0079397 FAD + 0.0079397 Fe2+ + 0.0079397 Fe3+ + 0.261 L-glutamine + 0.261 L-glutamate + 0.40933 Glycine + 0.0018061 glycerol teichoic acid (n=45), linked, unsubstituted + 0.0018061 glycerol teichoic acid (n=45), linked, D-ala substituted + 0.0018061 glycerol teichoic acid (n=45), linked, glucose substituted + 0.0079397 Reduced glutathione + 0.042403 GTP + 41.257 H+ + 0.081948 L-histidine + 0.0018061 Isoheptadecanoyllipoteichoic acid (n=24), linked, unsubstituted + 0.0018061 Isoheptadecanoyllipoteichoic acid (n=24), linked, N-acetyl-D-glucosamine + 0.0018061 Isoheptadecanoyllipoteichoic acid (n=24), linked, D-alanine substituted + 0.0018061 Isoheptadecanoyllipoteichoic acid (n=24), linked, glucose substituted + 0.27043 L-isoleucine + 0.0079397 potassium + 0.34746 L-leucine + 0.3237 L-lysine + 0.1135 L-methionine + 0.0079397 magnesium + 0.0079397 Mn2+ + 0.0079397 Menaquinone 8 + 0.0079397 NAD+ + 0.0079397 NADP+ + 0.0085871 phosphatidylethanolamine (dioctadecanoyl, n-C18:0) + 0.0085871 Phosphatidylethanolamine (14-methyl-hexadecanoyl, anteiso-C17) + 0.0085871 Phosphatidylethanolamine (15-methyl-hexadecanoyl, iso-C17) + 0.0085871 Phosphatidylglycerol (dioctadecanoyl, n-C18:0) + 0.0085871 Phosphatidylglycerol (14-methyl-hexadecanoyl, anteiso-C17) + 0.0085871 Phosphatidylglycerol (15-methyl-hexadecanoyl, iso-C17) + 0.17619 L-phenylalanine + 0.0079397 Protoheme + 0.16103 L-proline + Protein biosynthesis + 0.0079397 Putrescine + 0.0079397 Pyridoxal 5-phosphate + 0.0079397 Ubiquinone-8 + 0.0079397 Riboflavin + RNA transcription + 0.21675 L-serine + 0.0079397 Siroheme + 0.0079397 sulfate + 0.0079397 Spermidine + 0.0018061 Stearoyllipoteichoic acid (n=24), linked, unsubstituted + 0.0018061 Stearoyllipoteichoic acid (n=24), linked, N-acetyl-D-glucosamine + 0.0018061 Stearoyllipoteichoic acid (n=24), linked, D-alanine substituted + 0.0018061 Stearoyllipoteichoic acid (n=24), linked, glucose substituted + 0.0018061 minor teichoic acid (acetylgalactosamine glucose phosphate, n=30) + 0.0079397 5,6,7,8-Tetrahydrofolate + 0.0079397 Thiamine diphosphate + 0.18684 L-threonine + 0.054496 L-tryptophan + 0.11104 L-tyrosine + 0.0018061 Undecaprenyl diphosphate + 0.001806 UDP-D-glucuronate + 0.028225 UTP + 0.30772 L-valine + 0.0079397 Zinc -> 0.0072242 Peptidoglycan polymer (n-1 subunits) + 41.257 ADP + 0.0079397 apoprotein + Produced biomass + 0.0079397 Cobinamide + 0.0079397 5,6-Dimethylbenzimidazole + 45.354 H2O + 41.2491 phosphate + 0.1849 Diphosphate in the cytosol. bio1, no gene assigned.
- H+ + NADH + Riboflavin -> NAD+ + Reduced riboflavin in the cytosol. flavin reductase (NAD) (EC 1.5.1.36, 1.5.1.41), encoded by HMPREF9526_RS06925. MetaNetX MNXR82867.
- Reduced ferredoxin + NADP+ -> Oxidized ferredoxin + H+ + NADPH in the cytosol. frdo (EC 1.18.1.2), encoded by E6A31_RS10075.
- H+ + Menaquinone 8 + NADH -> Menaquinol 8 + NAD+ in the cytosol. NADH dehydrogenase (menaquinone-8 & 0 protons) (EC 1.6.5.3), encoded by E6A31_RS13415 or WP_002287459.1 or E6A31_RS06170 or HMPREF9526_RS10840. MetaNetX MNXR83428.
- H+ + NADH + Ubiquinone-8 -> NAD+ + Ubiquinol-8 in the cytosol. NADH dehydrogenase (ubiquinone-8 ) (EC 1.6.5.3), encoded by E6A31_RS06170 or HMPREF9526_RS10840 or E6A31_RS13415 or WP_002287459.1. MetaNetX MNXR83430.
- 2-Demethylmenaquinone 8 + H+ + NADH -> 2-Demethylmenaquinol 8 + NAD+ in the cytosol. NADH dehydrogenase (demethylmenaquinone-8 & 0 protons) (EC 1.6.5.3), encoded by E6A31_RS06170 or HMPREF9526_RS10840 or E6A31_RS13415 or WP_002287459.1. MetaNetX MNXR26765.
- Glycerol 3-phosphate + Chinone <-> Dihydroxyacetone phosphate + Hydroquinone in the cytosol. sn-glycerol 3-phosphate:quinone oxidoreductase, encoded by WP_002321437.1 or E6A31_RS10220.